One subsystem of PR_BF_Cellulose (itsamit/BovineGut), a genome-scale metabolic model of an organism or community that the file does not name: 14 reactions and 17 genes.
The model file names no subsystems; reactions are grouped by the subsystem or pathway that their identifiers have in BiGG, VMH, KEGG or MetaCyc, so a group may be only a fragment of its pathway.

- ACTN ⇌ (S)-Acetoin in the c0bf. Acetoin racemase (EC 5.1.2.4), encoded by fig|6666666.1032887.peg.1839 or fig|6666666.1032887.peg.871.
- Acetoacetate + ATP + CoA → PPi + AMP + H+ + Acetoacetyl-CoA in the c0bf. Acetoacetate:CoA ligase (AMP-forming) (EC 6.2.1.16), encoded by unknown gene and (fig|6666666.1032887.peg.2211 or fig|6666666.1032887.peg.1864 or fig|6666666.1032887.peg.2685 or fig|6666666.1032887.peg.2932 or fig|6666666.1032887.peg.946 or fig|6666666.1032887.peg.417 or fig|6666666.1032887.peg.3897).
- Butyryl-CoA + Phosphate → Butanoylphosphate in the c0bf. butanoyl-CoA:phosphate butanoyltransferase (EC 2.3.1.19), no gene assigned. Closed in the default model.
- 2-Oxoglutarate + FADH2 → 2-Hydroxyglutarate + FAD in the c0bf. 2-Hydroxyglutarate:(acceptor) 2-oxidoreductase (EC 1.1.99.2), no gene assigned.
- Acetyl-CoA + 2-Hydroxyglutarate ⇌ 2-Hydroxyglutaryl-CoA + Acetate in the c0bf. (E)-Glutaconate CoA-transferase (EC 2.8.3.12), no gene assigned.
- Acetate + Butyryl-CoA → Acetyl-CoA + Butyrate in the c0bf. Butanoyl-CoA:acetate CoA-transferase (EC 2.8.3.8), no gene assigned.
- Acetyl-CoA + 4-Hydroxybutanoate ⇌ 4-Hydroxybutyryl-CoA + Acetate in the c0bf. acetyl-CoA: 4-hydroxybutanoate CoA transferase (EC 2.8.3.-), no gene assigned.
- Butyrate + ATP → Butanoylphosphate + ADP in the c0bf. ATP butanoate 1 phosphotransferase (EC 2.7.2.7), encoded by fig|6666666.1032887.peg.2595. Closed in the default model.
- 2-Hydroxyglutaryl-CoA ⇌ Glutaconyl-1-CoA + H2O in the c0bf. rxn02768 (EC 4.2.1.-, 4.2.1.167), no gene assigned.
- NADPH + H+ + Succinyl-CoA ⇌ 4-Oxobutanoate + NADP + CoA in the c0bf. succinate-semialdehyde:NADP+ oxidoreductase (CoA-acylating) (EC 1.2.1.76), no gene assigned.
- 4-Hydroxybutanoate + NAD ⇌ NADH + H+ + 4-Oxobutanoate in the c0bf. 4-Hydroxybutanoate:NAD+ oxidoreductase (EC 1.1.1.61, 1.2.1.16), no gene assigned.
- ACTN ⇌ (S)-Acetoin in the c0pr. Acetoin racemase (EC 5.1.2.4), encoded by fig|6666666.670881.peg.228.
- Butanal + NADH + H+ ⇌ n-Butanol + NAD in the c0pr. rxn02527 (EC 1.1.1.-), encoded by (fig|6666666.670881.peg.2970 or fig|6666666.670881.peg.2969) and unknown gene.
- Acetoacetate + ATP + CoA → Acetoacetyl-CoA + PPi + AMP + H+ in the c0pr. Acetoacetate:CoA ligase (AMP-forming) (EC 6.2.1.16), encoded by unknown gene and (fig|6666666.670881.peg.1371 or fig|6666666.670881.peg.2608 or fig|6666666.670881.peg.1372 or fig|6666666.670881.peg.481).

Genes: fig|6666666.1032887.peg.1839, fig|6666666.1032887.peg.871, fig|6666666.1032887.peg.2211, fig|6666666.1032887.peg.1864, fig|6666666.1032887.peg.2685, fig|6666666.1032887.peg.2932, fig|6666666.1032887.peg.946, fig|6666666.1032887.peg.417, fig|6666666.1032887.peg.3897, fig|6666666.1032887.peg.2595, fig|6666666.670881.peg.228, fig|6666666.670881.peg.2970, fig|6666666.670881.peg.2969, fig|6666666.670881.peg.1371, fig|6666666.670881.peg.2608, fig|6666666.670881.peg.1372, fig|6666666.670881.peg.481

Subsystem: Butanoate metabolism